Glycolysis / Gluconeogenesis in an organism or community that the file does not name
Subsystem of bin.3.permissive (franciscozorrilla/metaGEM), a genome-scale metabolic model of an organism or community that the file does not name. It holds 14 reactions and 16 genes.
The model file names no subsystems; reactions are grouped by the subsystem or pathway that their identifiers have in BiGG, VMH, KEGG or MetaCyc, so a group may be only a fragment of its pathway.

1. Alcohol dehydrogenase (ethanol, NADP), EC 1.1.1.1, 1.1.1.184, 1.1.1.2
   Ethanol + NADP+ ⇌ Acetaldehyde + H+ + NADPH  (cytosol)
   Genes: NODE_498_length_1184_cov_2_433127

2. Glyceraldehyde-3-phosphate dehydrogenase, EC 1.2.1.59
   Glyceraldehyde 3-phosphate + NAD+ + Phosphate ⇌ 3-Phospho-D-glyceroyl phosphate + H+ + NADH  (cytosol)
   Genes: NODE_160_length_3254_cov_3_988746

3. Phosphoglycerate kinase, EC 2.7.2.3
   3-Phospho-D-glycerate + ATP ⇌ 3-Phospho-D-glyceroyl phosphate + ADP  (cytosol)
   Genes: NODE_278_length_2199_cov_3_316698

4. Hexokinase (D-glucose:ATP), EC 2.7.1.2
   ATP + D-Glucose → ADP + D-Glucose 6-phosphate + H+  (cytosol)
   Genes: NODE_379_length_1610_cov_2_962058

5. Glucose-6-phosphate isomerase, EC 5.3.1.9
   D-Glucose 6-phosphate ⇌ D-Fructose 6-phosphate  (cytosol)
   Genes: NODE_54_length_5250_cov_4_029644

6. Phosphofructokinase, EC 2.7.1.11
   ATP + D-Fructose 6-phosphate → ADP + D-Fructose 1,6-bisphosphate + H+  (cytosol)
   Genes: NODE_202_length_2815_cov_2_500000 or NODE_354_length_1713_cov_3_400483

7. Fructose-bisphosphatase, EC 3.1.3.11
   D-Fructose 1,6-bisphosphate + H2O → D-Fructose 6-phosphate + Phosphate  (cytosol)
   Genes: NODE_347_length_1740_cov_2_981009

8. Phosphoglycerate mutase, EC 5.4.2.12
   D-Glycerate 2-phosphate ⇌ 3-Phospho-D-glycerate  (cytosol)
   Genes: NODE_139_length_3480_cov_3_293723 or NODE_396_length_1543_cov_4_840726

9. Pyruvate kinase, EC 2.7.1.40
   ADP + H+ + Phosphoenolpyruvate → ATP + Pyruvate  (cytosol)
   Genes: NODE_152_length_3301_cov_3_638940

10. 1,4-alpha-glucan branching enzyme (glycogen -> bglycogen), EC 2.4.1.18
   Glycogen → Branching glycogen  (cytosol)
   Genes: NODE_22_length_7564_cov_4_163271

11. Glycogen phosphorylase, EC 2.4.1.1
   Branching glycogen + Phosphate → D-Glucose 1-phosphate  (cytosol)
   Genes: NODE_49_length_5693_cov_3_341256

12. Glucose-1-phosphate adenylyltransferase, EC 2.7.7.27
   ATP + D-Glucose 1-phosphate + H+ → ADPglucose + Diphosphate  (cytosol)
   Genes: NODE_438_length_1380_cov_3_552453

13. Glycogen synthase (ADPGlc), EC 2.4.1.21
   ADPglucose → ADP + Glycogen + H+  (cytosol)
   Genes: NODE_129_length_3667_cov_4_234773

14. Glycogen phosphorylase
   Glycogen + Phosphate → D-Glucose 1-phosphate  (cytosol)
   Genes: NODE_171_length_3166_cov_3_149791 or NODE_22_length_7564_cov_4_163271 or NODE_49_length_5693_cov_3_341256

Genes: NODE_498_length_1184_cov_2_433127, NODE_347_length_1740_cov_2_981009, NODE_160_length_3254_cov_3_988746, NODE_22_length_7564_cov_4_163271, NODE_171_length_3166_cov_3_149791, NODE_49_length_5693_cov_3_341256, NODE_129_length_3667_cov_4_234773, NODE_438_length_1380_cov_3_552453, NODE_379_length_1610_cov_2_962058, NODE_202_length_2815_cov_2_500000, NODE_354_length_1713_cov_3_400483, NODE_54_length_5250_cov_4_029644, NODE_278_length_2199_cov_3_316698, NODE_139_length_3480_cov_3_293723, NODE_396_length_1543_cov_4_840726, NODE_152_length_3301_cov_3_638940